One subsystem of AGORA2 Escherichia coli XH001, a genome-scale metabolic model of Escherichia coli XH001, version 2.01: 3 reactions and 1 gene.

1. Myo-Inositol 1-Phosphatase, EC 3.1.3.25
   H2O + 1D-myo-inositol 1-phosphate(2-) -> myo-inositol + phosphate  (cytosol)
   Genes: IAM_RS16950
   Rhea 27673; KEGG R01185; MetaNetX MNXR101570

2. Myo-Inositol 3-Phosphatase, EC 3.1.3.25
   H2O + 1D-myo-inositol 3-phosphate(2-) -> myo-inositol + phosphate  (cytosol)
   Genes: IAM_RS16950
   Rhea 30742; KEGG R01187; MetaNetX MNXR101574

3. Myo-Inositol 4-Phosphatase, EC 3.1.3.25
   H2O + 1D-myo-inositol 4-phosphate(2-) -> myo-inositol + phosphate  (cytosol)
   Genes: IAM_RS16950
   Rhea 30738; KEGG R01186; MetaNetX MNXR101579

Subsystem: Inositol phosphate metabolism